Glycerophospholipid metabolism in an organism or community that the file does not name
Subsystem of B_thetaiotaomicron (behzadk/ParaGEM), a genome-scale metabolic model of an organism or community that the file does not name. It holds 100 reactions and 15 genes.
The model file names no subsystems; reactions are grouped by the subsystem or pathway that their identifiers have in BiGG, VMH, KEGG or MetaCyc, so a group may be only a fragment of its pathway.

reaction | equation | compartment | EC | gene rule | PMID
2AGPGAT161: 2-acyl-glycerophospho-glycerol acyltransferase (n-C16:1) | 2-Acyl-sn-glycero-3-phosphoglycerol (n-C16:1) + ATP + Hexadecenoate (n-C16:1) => AMP + Phosphatidylglycerol (dihexadec-9-enoyl, n-C16:1) + Diphosphate | cytosol | - | AAO75791_1 | -
ALR4x: Aldose reductase (acetol) | Acetol + H+ + NADH => (R)-Propane-1,2-diol + NAD+ | cytosol | - | - | -
DAGK161: Diacylglycerol kinase (n-C16:1) | 1,2-Diacyl-sn-glycerol (dihexadec-9-enoyl, n-C16:1) + ATP => ADP + H+ + 1,2-dihexadec-9-enoyl-sn-glycerol 3-phosphate | cytosol | - | - | -
DASYN161: CDP-diacylglycerol synthetase (n-C16:1) | CTP + H+ + 1,2-dihexadec-9-enoyl-sn-glycerol 3-phosphate => CDP-1,2-dihexadec-9-enoylglycerol + Diphosphate | cytosol | 2.7.7.41 | AAO79053_1 or AAO79568_1 | -
PGSA161: Phosphatidylglycerol synthase (n-C16:1) | CDP-1,2-dihexadec-9-enoylglycerol + Glycerol 3-phosphate => CMP + H+ + Phosphatidylglycerophosphate (dihexadec-9-enoyl, n-C16:1) | cytosol | 2.7.8.5 | - | -
PGPP161: Phosphatidylglycerol phosphate phosphatase (n-C16:1) | H2O + Phosphatidylglycerophosphate (dihexadec-9-enoyl, n-C16:1) => Phosphatidylglycerol (dihexadec-9-enoyl, n-C16:1) + Phosphate | cytosol | 3.1.3.27 | AAO76632_1 | -
PSSA161: Phosphatidylserine syntase (n-C16:1) | CDP-1,2-dihexadec-9-enoylglycerol + L-Serine => CMP + H+ + Phosphatidylserine (dihexadec-9-enoyl, n-C16:1) | cytosol | 2.7.8.8 | AAO77339_1 | -
PSD161: Phosphatidylserine decarboxylase (n-C16:1) | H+ + Phosphatidylserine (dihexadec-9-enoyl, n-C16:1) => CO2 + Phosphatidylethanolamine (dihexadec-9enoyl, n-C16:1) | cytosol | 4.1.1.65 | AAO77338_1 | -
DAGK181: Diacylglycerol kinase (n-C18:1) | 1,2-Diacyl-sn-glycerol (dioctadec-11-enoyl, n-C18:1) + ATP => ADP + H+ + 1,2-dioctadec-11-enoyl-sn-glycerol 3-phosphate | cytosol | - | - | -
DASYN181: CDP-diacylglycerol synthetase (n-C18:1) | CTP + H+ + 1,2-dioctadec-11-enoyl-sn-glycerol 3-phosphate => CDP-1,2-dioctadec-11-enoylglycerol + Diphosphate | cytosol | 2.7.7.41 | AAO79053_1 or AAO79568_1 | -
PGSA181: Phosphatidylglycerol synthase (n-C18:1) | CDP-1,2-dioctadec-11-enoylglycerol + Glycerol 3-phosphate => CMP + H+ + Phosphatidylglycerophosphate (dioctadec-11-enoyl, n-C18:1) | cytosol | 2.7.8.5 | - | -
PGPP181: Phosphatidylglycerol phosphate phosphatase (n-C18:1) | H2O + Phosphatidylglycerophosphate (dioctadec-11-enoyl, n-C18:1) => Phosphatidylglycerol (dioctadec-11-enoyl, n-C18:1) + Phosphate | cytosol | 3.1.3.27 | AAO76632_1 | -
PSSA181: Phosphatidylserine syntase (n-C18:1) | CDP-1,2-dioctadec-11-enoylglycerol + L-Serine => CMP + H+ + Phosphatidylserine (dioctadec-11-enoyl, n-C18:1) | cytosol | 2.7.8.8 | AAO77339_1 | -
PSD181: Phosphatidylserine decarboxylase (n-C18:1) | H+ + Phosphatidylserine (dioctadec-11-enoyl, n-C18:1) => CO2 + Phosphatidylethanolamine (dioctadec-11-enoyl, n-C18:1) | cytosol | 4.1.1.65 | AAO77338_1 | -
LPLIPAL2E120: Lysophospholipase L2 (2-acylglycerophosphoethanolamine, n-C12:0) | 2-Acyl-sn-glycero-3-phosphoethanolamine (n-C12:0) + H2O => Dodecanoate (n-C12:0) + Sn-Glycero-3-phosphoethanolamine + H+ | cytosol | - | - | -
2AGPEAT120: 2-acyl-glycerophospho-ethanolamine acyltransferase (n-C12:0) | 2-Acyl-sn-glycero-3-phosphoethanolamine (n-C12:0) + ATP + Dodecanoate (n-C12:0) => AMP + Phosphatidylethanolamine (didodecanoyl, n-C12:0) + Diphosphate | cytosol | - | AAO75791_1 | -
2AGPGAT120: 2-acyl-glycerophospho-glycerol acyltransferase (n-C12:0) | 2-Acyl-sn-glycero-3-phosphoglycerol (n-C12:0) + ATP + Dodecanoate (n-C12:0) => AMP + Phosphatidylglycerol (didodecanoyl, n-C12:0) + Diphosphate | cytosol | - | AAO75791_1 | -
GPDDA2: Glycerophosphodiester phosphodiesterase (Glycerophosphoethanolamine) | Sn-Glycero-3-phosphoethanolamine + H2O => Ethanolamine + Glycerol 3-phosphate + H+ | cytosol | 3.1.4.46 | AAO75302_1 or AAO75549_1 or AAO75657_1 or AAO78268_1 or AAO79831_1 or AAO79832_1 | -
G3PAT120: Glycerol-3-phosphate acyltransferase (C12:0) | Dodecanoyl-ACP (n-C12:0ACP) + Glycerol 3-phosphate => 1-dodecanoyl-sn-glycerol 3-phosphate + Acyl carrier protein | cytosol | 2.3.1.15 | - | -
AGPAT120: 1-tetradecanoyl-sn-glycerol 3-phosphate O-acyltransferase (n-C12:0) | 1-dodecanoyl-sn-glycerol 3-phosphate + Dodecanoyl-ACP (n-C12:0ACP) => Acyl carrier protein + 1,2-didodecanoyl-sn-glycerol 3-phosphate | cytosol | 2.3.1.51 | AAO75350_1 or AAO79567_1 | -
DASYN120: CDP-diacylglycerol synthetase (n-C12:0) | CTP + H+ + 1,2-didodecanoyl-sn-glycerol 3-phosphate => CDP-1,2-didodecanoylglycerol + Diphosphate | cytosol | 2.7.7.41 | AAO79053_1 or AAO79568_1 | -
PGSA120: Phosphatidylglycerol synthase (n-C12:0) | CDP-1,2-didodecanoylglycerol + Glycerol 3-phosphate => CMP + H+ + Phosphatidylglycerophosphate (didodecanoyl, n-C12:0) | cytosol | 2.7.8.5 | - | -
PGPP120: Phosphatidylglycerol phosphate phosphatase (n-C14:0) | H2O + Phosphatidylglycerophosphate (didodecanoyl, n-C12:0) => Phosphatidylglycerol (didodecanoyl, n-C12:0) + Phosphate | cytosol | 3.1.3.27 | AAO76632_1 | -
PSSA120: Phosphatidylserine syntase (n-C12:0) | CDP-1,2-didodecanoylglycerol + L-Serine => CMP + H+ + Phosphatidylserine (didodecanoyl, n-C12:0) | cytosol | 2.7.8.8 | AAO77339_1 | -
PSD120: Phosphatidylserine decarboxylase (n-C12:0) | H+ + Phosphatidylserine (didodecanoyl, n-C12:0) => CO2 + Phosphatidylethanolamine (didodecanoyl, n-C12:0) | cytosol | 4.1.1.65 | AAO77338_1 | -
G3PAT140: Glycerol-3-phosphate acyltransferase (C14:0) | Glycerol 3-phosphate + Myristoyl-ACP (n-C14:0ACP) => 1-tetradecanoyl-sn-glycerol 3-phosphate + Acyl carrier protein | cytosol | 2.3.1.15 | - | -
AGPAT140: 1-tetradecanoyl-sn-glycerol 3-phosphate O-acyltransferase (n-C14:0) | 1-tetradecanoyl-sn-glycerol 3-phosphate + Myristoyl-ACP (n-C14:0ACP) => Acyl carrier protein + 1,2-ditetradecanoyl-sn-glycerol 3-phosphate | cytosol | 2.3.1.51 | AAO75350_1 or AAO79567_1 | -
DASYN140: CDP-diacylglycerol synthetase (n-C14:0) | CTP + H+ + 1,2-ditetradecanoyl-sn-glycerol 3-phosphate => CDP-1,2-ditetradecanoylglycerol + Diphosphate | cytosol | 2.7.7.41 | AAO79053_1 or AAO79568_1 | -
PGSA140: Phosphatidylglycerol synthase (n-C14:0) | CDP-1,2-ditetradecanoylglycerol + Glycerol 3-phosphate => CMP + H+ + Phosphatidylglycerophosphate (ditetradecanoyl, n-C14:0) | cytosol | - | - | -
PGPP140: Phosphatidylglycerol phosphate phosphatase (n-C14:0) | H2O + Phosphatidylglycerophosphate (ditetradecanoyl, n-C14:0) => Phosphatidylglycerol (ditetradecanoyl, n-C14:0) + Phosphate | cytosol | - | AAO76632_1 | -
PSSA140: Phosphatidylserine syntase (n-C14:0) | CDP-1,2-ditetradecanoylglycerol + L-Serine => CMP + H+ + Phosphatidylserine (ditetradecanoyl, n-C14:0) | cytosol | - | AAO77339_1 | -
PSD140: Phosphatidylserine decarboxylase (n-C14:0) | H+ + Phosphatidylserine (ditetradecanoyl, n-C14:0) => CO2 + Phosphatidylethanolamine (ditetradecanoyl, n-C14:0) | cytosol | - | AAO77338_1 | -
G3PAT141: Glycerol-3-phosphate acyltransferase (C14:1) | Glycerol 3-phosphate + Cis-tetradec-7-enoyl-[acyl-carrier protein] (n-C14:1) => 1-tetradec-7-enoyl-sn-glycerol 3-phosphate + Acyl carrier protein | cytosol | 2.3.1.15 | - | -
AGPAT141: 1-tetradec-7-enoyl-sn-glycerol 3-phosphate O-acyltransferase (n-C14:1) | 1-tetradec-7-enoyl-sn-glycerol 3-phosphate + Cis-tetradec-7-enoyl-[acyl-carrier protein] (n-C14:1) => Acyl carrier protein + 1,2-ditetradec-7-enoyl-sn-glycerol 3-phosphate | cytosol | 2.3.1.51 | AAO75350_1 | -
DASYN141: CDP-diacylglycerol synthetase (n-C14:1) | CTP + H+ + 1,2-ditetradec-7-enoyl-sn-glycerol 3-phosphate => CDP-1,2-ditetradec-7-enoylglycerol + Diphosphate | cytosol | 2.7.7.41 | AAO79568_1 | -
PGSA141: Phosphatidylglycerol synthase (n-C14:1) | CDP-1,2-ditetradec-7-enoylglycerol + Glycerol 3-phosphate => CMP + H+ + Phosphatidylglycerophosphate (ditetradec-7-enoyl, n-C14:1) | cytosol | - | - | -
PGPP141: Phosphatidylglycerol phosphate phosphatase (n-C14:1) | H2O + Phosphatidylglycerophosphate (ditetradec-7-enoyl, n-C14:1) => Phosphatidylglycerol (ditetradec-7-enoyl, n-C14:1) + Phosphate | cytosol | - | AAO76632_1 | -
PSSA141: Phosphatidylserine syntase (n-C14:1) | CDP-1,2-ditetradec-7-enoylglycerol + L-Serine => CMP + H+ + Phosphatidylserine (ditetradec-7-enoyl, n-C14:1) | cytosol | - | AAO77339_1 | -
PSD141: Phosphatidylserine decarboxylase (n-C14:1) | H+ + Phosphatidylserine (ditetradec-7-enoyl, n-C14:1) => CO2 + Phosphatidylethanolamine (ditetradec-7-enoyl, n-C14:1) | cytosol | - | AAO77338_1 | -
G3PAT160: Glycerol-3-phosphate acyltransferase (C16:0) | Glycerol 3-phosphate + Palmitoyl-ACP (n-C16:0ACP) => 1-hexadecanoyl-sn-glycerol 3-phosphate + Acyl carrier protein | cytosol | 2.3.1.15 | - | -
AGPAT160: 1-hexadecanoyl-sn-glycerol 3-phosphate O-acyltransferase (n-C16:0) | 1-hexadecanoyl-sn-glycerol 3-phosphate + Palmitoyl-ACP (n-C16:0ACP) => Acyl carrier protein + 1,2-dihexadecanoyl-sn-glycerol 3-phosphate | cytosol | 2.3.1.51 | AAO75350_1 or AAO79567_1 | -
DASYN160: CDP-diacylglycerol synthetase (n-C16:0) | CTP + H+ + 1,2-dihexadecanoyl-sn-glycerol 3-phosphate => CDP-1,2-dihexadecanoylglycerol + Diphosphate | cytosol | 2.7.7.41 | AAO79053_1 or AAO79568_1 | -
PGSA160: Phosphatidylglycerol synthase (n-C16:0) | CDP-1,2-dihexadecanoylglycerol + Glycerol 3-phosphate => CMP + H+ + Phosphatidylglycerophosphate (dihexadecanoyl, n-C16:0) | cytosol | 2.7.8.5 | - | -
PGPP160: Phosphatidylglycerol phosphate phosphatase (n-C16:0) | H2O + Phosphatidylglycerophosphate (dihexadecanoyl, n-C16:0) => Phosphatidylglycerol (dihexadecanoyl, n-C16:0) + Phosphate | cytosol | 3.1.3.27 | AAO76632_1 | -
PSSA160: Phosphatidylserine syntase (n-C16:0) | CDP-1,2-dihexadecanoylglycerol + L-Serine => CMP + H+ + Phosphatidylserine (dihexadecanoyl, n-C16:0) | cytosol | 2.7.8.8 | AAO77339_1 | -
PSD160: Phosphatidylserine decarboxylase (n-C16:0) | H+ + Phosphatidylserine (dihexadecanoyl, n-C16:0) => CO2 + Phosphatidylethanolamine (dihexadecanoyl, n-C16:0) | cytosol | 4.1.1.65 | AAO77338_1 | -
G3PAT161: Glycerol-3-phosphate acyltransferase (C16:1) | Glycerol 3-phosphate + Cis-hexadec-9-enoyl-[acyl-carrier protein] (n-C16:1) => 1-hexadec-9-enoyl-sn-glycerol 3-phosphate + Acyl carrier protein | cytosol | 2.3.1.15 | - | -
AGPAT161: 1-hexadec-7-enoyl-sn-glycerol 3-phosphate O-acyltransferase (n-C16:1) | 1-hexadec-9-enoyl-sn-glycerol 3-phosphate + Cis-hexadec-9-enoyl-[acyl-carrier protein] (n-C16:1) => Acyl carrier protein + 1,2-dihexadec-9-enoyl-sn-glycerol 3-phosphate | cytosol | 2.3.1.51 | AAO75350_1 or AAO79567_1 | -
G3PAT180: Glycerol-3-phosphate acyltransferase (C18:0) | Glycerol 3-phosphate + Octadecanoyl-ACP (n-C18:0ACP) => 1-octadecanoyl-sn-glycerol 3-phosphate + Acyl carrier protein | cytosol | 2.3.1.15 | - | -
AGPAT180: 1-octadecanoyl-sn-glycerol 3-phosphate O-acyltransferase (n-C18:0) | 1-octadecanoyl-sn-glycerol 3-phosphate + Octadecanoyl-ACP (n-C18:0ACP) => Acyl carrier protein + 1,2-dioctadecanoyl-sn-glycerol 3-phosphate | cytosol | 2.3.1.51 | AAO75350_1 or AAO79567_1 | -
DASYN180: CDP-diacylglycerol synthetase (n-C18:0) | CTP + H+ + 1,2-dioctadecanoyl-sn-glycerol 3-phosphate => CDP-1,2-dioctadecanoylglycerol + Diphosphate | cytosol | 2.7.7.41 | AAO79053_1 or AAO79568_1 | -
PGSA180: Phosphatidylglycerol synthase (n-C18:0) | CDP-1,2-dioctadecanoylglycerol + Glycerol 3-phosphate => CMP + H+ + Phosphatidylglycerophosphate (dioctadecanoyl, n-C18:0) | cytosol | 2.7.8.5 | - | -
PGPP180: Phosphatidylglycerol phosphate phosphatase (n-C18:0) | H2O + Phosphatidylglycerophosphate (dioctadecanoyl, n-C18:0) => Phosphatidylglycerol (dioctadecanoyl, n-C18:0) + Phosphate | cytosol | 3.1.3.27 | AAO76632_1 | -
PSSA180: Phosphatidylserine syntase (n-C18:0) | CDP-1,2-dioctadecanoylglycerol + L-Serine => CMP + H+ + Phosphatidylserine (dioctadecanoyl, n-C18:0) | cytosol | 2.7.8.8 | AAO77339_1 | -
PSD180: Phosphatidylserine decarboxylase (n-C18:0) | H+ + Phosphatidylserine (dioctadecanoyl, n-C18:0) => CO2 + Phosphatidylethanolamine (dioctadecanoyl, n-C18:0) | cytosol | 4.1.1.65 | AAO77338_1 | -
G3PAT181: Glycerol-3-phosphate acyltransferase (C18:1) | Glycerol 3-phosphate + Cis-octadec-11-enoyl-[acyl-carrier protein] (n-C18:1) => 1-octadec-11-enoyl-sn-glycerol 3-phosphate + Acyl carrier protein | cytosol | 2.3.1.15 | - | -
AGPAT181: 1-octadec-7-enoyl-sn-glycerol 3-phosphate O-acyltransferase (n-C18:1) | 1-octadec-11-enoyl-sn-glycerol 3-phosphate + Cis-octadec-11-enoyl-[acyl-carrier protein] (n-C18:1) => Acyl carrier protein + 1,2-dioctadec-11-enoyl-sn-glycerol 3-phosphate | cytosol | 2.3.1.51 | AAO75350_1 or AAO79567_1 | -
G3PD1: Glycerol-3-phosphate dehydrogenase (NAD) | Glycerol 3-phosphate + NAD+ <=> Dihydroxyacetone phosphate + H+ + NADH | cytosol | 1.1.1.94 | AAO77230_1 | -
LPLIPAL2E140: Lysophospholipase L2 (2-acylglycerophosphoethanolamine, n-C14:0) | 2-Acyl-sn-glycero-3-phosphoethanolamine (n-C14:0) + H2O => Sn-Glycero-3-phosphoethanolamine + H+ + Tetradecanoate (n-C14:0) | cytosol | - | - | -
2AGPEAT140: 2-acyl-glycerophospho-ethanolamine acyltransferase (n-C14:0) | 2-Acyl-sn-glycero-3-phosphoethanolamine (n-C14:0) + ATP + Tetradecanoate (n-C14:0) => AMP + Phosphatidylethanolamine (ditetradecanoyl, n-C14:0) + Diphosphate | cytosol | - | AAO75791_1 | -
2AGPGAT140: 2-acyl-glycerophospho-glycerol acyltransferase (n-C14:0) | 2-Acyl-sn-glycero-3-phosphoglycerol (n-C14:0) + ATP + Tetradecanoate (n-C14:0) => AMP + Phosphatidylglycerol (ditetradecanoyl, n-C14:0) + Diphosphate | cytosol | - | AAO75791_1 | -
LPLIPAL2E141: Lysophospholipase L2 (2-acylglycerophosphoethanolamine, n-C14:1) | 2-Acyl-sn-glycero-3-phosphoethanolamine (n-C14:1) + H2O => Sn-Glycero-3-phosphoethanolamine + H+ + Tetradecenoate (n-C14:1) | cytosol | - | - | -
2AGPEAT141: 2-acyl-glycerophospho-ethanolamine acyltransferase (n-C14:1) | 2-Acyl-sn-glycero-3-phosphoethanolamine (n-C14:1) + ATP + Tetradecenoate (n-C14:1) => AMP + Phosphatidylethanolamine (ditetradec-7-enoyl, n-C14:1) + Diphosphate | cytosol | - | AAO75791_1 | -
2AGPGAT141: 2-acyl-glycerophospho-glycerol acyltransferase (n-C14:1) | 2-Acyl-sn-glycero-3-phosphoglycerol (n-C14:1) + ATP + Tetradecenoate (n-C14:1) => AMP + Phosphatidylglycerol (ditetradec-7-enoyl, n-C14:1) + Diphosphate | cytosol | - | AAO75791_1 | -
LPLIPAL2G120: Lysophospholipase L2 (2-acylglycerophosphoglycerol, n-C12:0) | 2-Acyl-sn-glycero-3-phosphoglycerol (n-C12:0) + H2O => Dodecanoate (n-C12:0) + Glycerophosphoglycerol + H+ | cytosol | - | - | -
GPDDA4: Glycerophosphodiester phosphodiesterase (Glycerophosphoglycerol) | Glycerophosphoglycerol + H2O => Glycerol + Glycerol 3-phosphate + H+ | cytosol | 3.1.4.46 | AAO75302_1 or AAO75549_1 or AAO75657_1 or AAO78268_1 or AAO79831_1 or AAO79832_1 | -
LPLIPAL2G140: Lysophospholipase L2 (2-acylglycerophosphoglycerol, n-C14:0) | 2-Acyl-sn-glycero-3-phosphoglycerol (n-C14:0) + H2O => Glycerophosphoglycerol + H+ + Tetradecanoate (n-C14:0) | cytosol | - | - | -
LPLIPAL2G141: Lysophospholipase L2 (2-acylglycerophosphoglycerol, n-C14:1) | 2-Acyl-sn-glycero-3-phosphoglycerol (n-C14:1) + H2O => Glycerophosphoglycerol + H+ + Tetradecenoate (n-C14:1) | cytosol | - | - | -
LPLIPAL2G160: Lysophospholipase L2 (2-acylglycerophosphoglycerol, n-C16:0) | 2-Acyl-sn-glycero-3-phosphoglycerol (n-C16:0) + H2O => Glycerophosphoglycerol + H+ + Hexadecanoate (n-C16:0) | cytosol | - | - | -
2AGPEAT160: 2-acyl-glycerophospho-ethanolamine acyltransferase (n-C16:0) | 2-Acyl-sn-glycero-3-phosphoethanolamine (n-C16:0) + ATP + Hexadecanoate (n-C16:0) => AMP + Phosphatidylethanolamine (dihexadecanoyl, n-C16:0) + Diphosphate | cytosol | 2.3.1.40 | AAO75791_1 | -
2AGPGAT160: 2-acyl-glycerophospho-glycerol acyltransferase (n-C16:0) | 2-Acyl-sn-glycero-3-phosphoglycerol (n-C16:0) + ATP + Hexadecanoate (n-C16:0) => AMP + Phosphatidylglycerol (dihexadecanoyl, n-C16:0) + Diphosphate | cytosol | - | AAO75791_1 | -
LPLIPAL2G180: Lysophospholipase L2 (2-acylglycerophosphoglycerol, n-C18:0) | 2-Acyl-sn-glycero-3-phosphoglycerol (n-C18:0) + H2O => Glycerophosphoglycerol + H+ + Octadecanoate (n-C18:0) | cytosol | - | - | -
2AGPEAT180: 2-acyl-glycerophospho-ethanolamine acyltransferase (n-C18:0) | 2-Acyl-sn-glycero-3-phosphoethanolamine (n-C18:0) + ATP + Octadecanoate (n-C18:0) => AMP + Phosphatidylethanolamine (dioctadecanoyl, n-C18:0) + Diphosphate | cytosol | 2.3.1.40 | AAO75791_1 | -
2AGPGAT180: 2-acyl-glycerophospho-glycerol acyltransferase (n-C18:0) | 2-Acyl-sn-glycero-3-phosphoglycerol (n-C18:0) + ATP + Octadecanoate (n-C18:0) => AMP + Phosphatidylglycerol (dioctadecanoyl, n-C18:0) + Diphosphate | cytosol | - | AAO75791_1 | -
LPLIPAL2G181: Lysophospholipase L2 (2-acylglycerophosphoglycerol, n-C18:1) | 2-Acyl-sn-glycero-3-phosphoglycerol (n-C18:1) + H2O => Glycerophosphoglycerol + H+ + Octadecenoate (n-C18:1) | cytosol | - | - | -
2AGPGAT181: 2-acyl-glycerophospho-glycerol acyltransferase (n-C18:1) | 2-Acyl-sn-glycero-3-phosphoglycerol (n-C18:1) + ATP + Octadecenoate (n-C18:1) => AMP + Phosphatidylglycerol (dioctadec-11-enoyl, n-C18:1) + Diphosphate | cytosol | - | AAO75791_1 | -
PAPA181pp: Phosphatidate phosphatase (periplasmic, n-C18:1) | H2O + 1,2-dioctadec-11-enoyl-sn-glycerol 3-phosphate => 1,2-Diacyl-sn-glycerol (dioctadec-11-enoyl, n-C18:1) + Phosphate | periplasm | - | - | -
PGPP120pp: Phosphatidylglycerol phosphate phosphatase (periplasm, n-C14:0) | H2O + Phosphatidylglycerophosphate (didodecanoyl, n-C12:0) => Phosphatidylglycerol (didodecanoyl, n-C12:0) + Phosphate | periplasm | 3.1.3.27 | AAO76632_1 | -
PLIPA1G120pp: Phospholipase A1 (phosphatidylglycerol, n-C12:0) (periplasm) | H2O + Phosphatidylglycerol (didodecanoyl, n-C12:0) => 2-Acyl-sn-glycero-3-phosphoglycerol (n-C12:0) + Dodecanoate (n-C12:0) + H+ | periplasm | - | - | -
PGPP140pp: Phosphatidylglycerol phosphate phosphatase (periplasm, n-C14:0) | H2O + Phosphatidylglycerophosphate (ditetradecanoyl, n-C14:0) => Phosphatidylglycerol (ditetradecanoyl, n-C14:0) + Phosphate | periplasm | - | AAO76632_1 | -
PLIPA1G140pp: Phospholipase A1 (phosphatidylglycerol, n-C14:0) (periplasm) | H2O + Phosphatidylglycerol (ditetradecanoyl, n-C14:0) => 2-Acyl-sn-glycero-3-phosphoglycerol (n-C14:0) + H+ + Tetradecanoate (n-C14:0) | periplasm | - | - | -
PGPP141pp: Phosphatidylglycerol phosphate phosphatase (periplasm, n-C14:1) | H2O + Phosphatidylglycerophosphate (ditetradec-7-enoyl, n-C14:1) => Phosphatidylglycerol (ditetradec-7-enoyl, n-C14:1) + Phosphate | periplasm | - | AAO76632_1 | -
PLIPA1G141pp: Phospholipase A1 (phosphatidylglycerol, n-C14:1) (periplasm) | H2O + Phosphatidylglycerol (ditetradec-7-enoyl, n-C14:1) => 2-Acyl-sn-glycero-3-phosphoglycerol (n-C14:1) + H+ + Tetradecenoate (n-C14:1) | periplasm | - | - | -
PGPP160pp: Phosphatidylglycerol phosphate phosphatase (periplasm, n-C16:0) | H2O + Phosphatidylglycerophosphate (dihexadecanoyl, n-C16:0) => Phosphatidylglycerol (dihexadecanoyl, n-C16:0) + Phosphate | periplasm | 3.1.3.27 | AAO76632_1 | -
PLIPA1G160pp: Phospholipase A1 (phosphatidylglycerol, n-C16:0) (periplasm) | H2O + Phosphatidylglycerol (dihexadecanoyl, n-C16:0) => 2-Acyl-sn-glycero-3-phosphoglycerol (n-C16:0) + H+ + Hexadecanoate (n-C16:0) | periplasm | - | - | -
PGPP161pp: Phosphatidylglycerol phosphate phosphatase (periplasm, n-C16:1) | H2O + Phosphatidylglycerophosphate (dihexadec-9-enoyl, n-C16:1) => Phosphatidylglycerol (dihexadec-9-enoyl, n-C16:1) + Phosphate | periplasm | 3.1.3.27 | AAO76632_1 | -
CLPNS161pp: Cardiolipin synthase (periplasmic, n-C16:1) | 2 Phosphatidylglycerol (dihexadec-9-enoyl, n-C16:1) <=> Cardiolipin (tetrahexadec-9-enoyl, n-C16:1) + Glycerol | periplasm | - | - | -
CLPNH161pp: Cardiolipin hydrolase (periplasm, n-C16:1) | Cardiolipin (tetrahexadec-9-enoyl, n-C16:1) + H2O => H+ + 1,2-dihexadec-9-enoyl-sn-glycerol 3-phosphate + Phosphatidylglycerol (dihexadec-9-enoyl, n-C16:1) | periplasm | - | - | -
PAPA161pp: Phosphatidate phosphatase (periplasmic, n-C16:1) | H2O + 1,2-dihexadec-9-enoyl-sn-glycerol 3-phosphate => 1,2-Diacyl-sn-glycerol (dihexadec-9-enoyl, n-C16:1) + Phosphate | periplasm | - | - | -
PLIPA1G161pp: Phospholipase A1 (phosphatidylglycerol, n-C16:1) (periplasm) | H2O + Phosphatidylglycerol (dihexadec-9-enoyl, n-C16:1) => 2-Acyl-sn-glycero-3-phosphoglycerol (n-C16:1) + H+ + Hexadecenoate (n-C16:1) | periplasm | - | - | -
PGPP180pp: Phosphatidylglycerol phosphate phosphatase (periplasm, n-C18:0) | H2O + Phosphatidylglycerophosphate (dioctadecanoyl, n-C18:0) => Phosphatidylglycerol (dioctadecanoyl, n-C18:0) + Phosphate | periplasm | 3.1.3.27 | AAO76632_1 | -
PLIPA1G180pp: Phospholipase A1 (phosphatidylglycerol, n-C18:0) (periplasm) | H2O + Phosphatidylglycerol (dioctadecanoyl, n-C18:0) => 2-Acyl-sn-glycero-3-phosphoglycerol (n-C18:0) + H+ + Octadecanoate (n-C18:0) | periplasm | - | - | -
PGPP181pp: Phosphatidylglycerol phosphate phosphatase (periplasm, n-C18:1) | H2O + Phosphatidylglycerophosphate (dioctadec-11-enoyl, n-C18:1) => Phosphatidylglycerol (dioctadec-11-enoyl, n-C18:1) + Phosphate | periplasm | 3.1.3.27 | AAO76632_1 | -
PLIPA1G181pp: Phospholipase A1 (phosphatidylglycerol, n-C18:1) (periplasm) | H2O + Phosphatidylglycerol (dioctadec-11-enoyl, n-C18:1) => 2-Acyl-sn-glycero-3-phosphoglycerol (n-C18:1) + H+ + Octadecenoate (n-C18:1) | periplasm | - | - | -
PLIPA1E120pp: Phospholipase A1 (phosphatidylethanolamine, n-C12:0) (periplasm) | H2O + Phosphatidylethanolamine (didodecanoyl, n-C12:0) => 2-Acyl-sn-glycero-3-phosphoethanolamine (n-C12:0) + Dodecanoate (n-C12:0) + H+ | periplasm | - | - | -
PLIPA1E140pp: Phospholipase A1 (phosphatidylethanolamine, n-C14:0) (periplasm) | H2O + Phosphatidylethanolamine (ditetradecanoyl, n-C14:0) => 2-Acyl-sn-glycero-3-phosphoethanolamine (n-C14:0) + H+ + Tetradecanoate (n-C14:0) | periplasm | - | - | -
PLIPA1E141pp: Phospholipase A1 (phosphatidylethanolamine, n-C14:1) (periplasm) | H2O + Phosphatidylethanolamine (ditetradec-7-enoyl, n-C14:1) => 2-Acyl-sn-glycero-3-phosphoethanolamine (n-C14:1) + H+ + Tetradecenoate (n-C14:1) | periplasm | - | - | -
PLIPA2E180pp: Phospholipase A2 (phosphatidylethanolamine, n-C18:0) (periplasm) | H2O + Phosphatidylethanolamine (dioctadecanoyl, n-C18:0) => 1-Acyl-sn-glycero-3-phosphoethanolamine (n-C18:0) + H+ + Octadecanoate (n-C18:0) | periplasm | - | - | -
LPLIPAL1E180pp: Lysophospholipase L1 (2-acylglycerophosphoethanolamine, n-C18:0) (periplasm) | 1-Acyl-sn-glycero-3-phosphoethanolamine (n-C18:0) + H2O => Sn-Glycero-3-phosphoethanolamine + H+ + Octadecanoate (n-C18:0) | periplasm | - | - | -
SO3R: Sulfite reductase | 5 H+ + 3 NADH + Sulfite => 3 H2O + Hydrogen sulfide + 3 NAD+ | cytosol | - | - | -